Fatty acid biosynthesis in Anaplasma phagocytophilum str. HGE2
Subsystem of 1359159.3 (emmamglass/PATHGENN), a genome-scale metabolic model of Anaplasma phagocytophilum str. HGE2. It holds 37 reactions and 8 genes.
The model file names no subsystems; reactions are grouped by the subsystem or pathway that their identifiers have in BiGG, VMH, KEGG or MetaCyc, so a group may be only a fragment of its pathway.
Gene identifiers with a prefix, such as aph:APH_0473, appear to be sequence matches in KEGG and can belong to other species.

1. C-acyltransferase(decarboxylating, oxoacyl- and enoyl-reducing), EC 1.3.1.9, 2.3.1.86
   Myristoyl-ACP + NAD <-> (2E)-Tetradecenoyl-[acp] + NADH + 2 H+  (cytosol)
   Genes: aph:APH_0473 or aph:APH_1048

2. C-acyltransferase(decarboxylating, oxoacyl- and enoyl-reducing and, EC 1.3.1.10, 2.3.1.85
   NADP + Myristoyl-ACP <-> NADPH + 2 H+ + (2E)-Tetradecenoyl-[acp]  (cytosol)
   Genes: aph:APH_0473

3. Fatty-Acid Synthase, EC 2.3.1.85, 2.3.1.86, 4.2.1.59
   HMA <-> H2O + (2E)-Tetradecenoyl-[acp]  (cytosol)
   Genes: aph:APH_1208

4. (3R)-3-Hydroxypalmitoyl-[acyl-carrier-protein]:NADP+ oxidoreductase, EC 1.1.1.100, 2.3.1.85, 2.3.1.86
   R-3-hydroxypalmitoyl-acyl-carrierprotein- + NADP + 2 H+ <-> 3-oxohexadecanoyl-acp + NADPH  (cytosol)
   Genes: aph:APH_0668 or lyb:C3943_19240 or tti:THITH_04725

5. 3-oxoacyl-[acyl-carrier-protein] synthase, EC 2.3.1.179, 2.3.1.180, 2.3.1.41
   Myristoyl-ACP + Malonyl-acyl-carrierprotein- <-> CO2 + 3-oxohexadecanoyl-acp + ACP  (cytosol)
   Genes: aph:APH_0930

6. FabD, EC 2.3.1.39, 2.3.1.85, 2.3.1.86
   H+ + Malonyl-CoA + ACP <-> Malonyl-acyl-carrierprotein- + CoA  (cytosol)
   Genes: aph:APH_0092

7. 3-oxo-hexanoyl-[acyl-carrier protein] synthase, EC 2.3.1.179, 2.3.1.180, 2.3.1.41
   Butyryl-ACP + Malonyl-acyl-carrierprotein- <-> CO2 + 3-Oxohexanoyl-[acp] + ACP  (cytosol)
   Genes: aph:APH_0930

8. 3-Hydroxyhexanoyl-[Acyl-Carrier Protein] Reductase, EC 1.1.1.100, 2.3.1.85, 2.3.1.86
   D-3-Hydroxyhexanoyl-[acp] + NADP <-> 3-Oxohexanoyl-[acp] + NADPH  (cytosol)
   Genes: aph:APH_0668 or lyb:C3943_19240 or tti:THITH_04725

9. 3-oxo-decanoyl-[acyl-carrier protein] synthase, EC 2.3.1.179, 2.3.1.180, 2.3.1.41
   Octanoyl-ACP + Malonyl-acyl-carrierprotein- <-> CO2 + 3-oxodecanoyl-acp + ACP  (cytosol)
   Genes: aph:APH_0930

10. (3R)-3-Hydroxydecanoyl-[acyl-carrier-protein]:NADP+ oxidoreductase, EC 1.1.1.100, 2.3.1.85, 2.3.1.86
   (R)-3-Hydroxydecanoyl-[acyl-carrier protein] + NADP <-> 3-oxodecanoyl-acp + NADPH + H+  (cytosol)
   Genes: aph:APH_0668 or lyb:C3943_19240 or tti:THITH_04725

11. Beta-Ketoacyl-Acp Synthetase, EC 2.3.1.179, 2.3.1.180, 2.3.1.41
   Dodecanoyl-ACP + Malonyl-acyl-carrierprotein- <-> CO2 + 3-oxotetradecanoyl-acp + ACP  (cytosol)
   Genes: aph:APH_0930

12. 3-Oxo-Meristoyl-[Acyl-Carrier Protein] Reductase, EC 1.1.1.100, 2.3.1.85, 2.3.1.86
   HMA + NADP <-> 3-oxotetradecanoyl-acp + NADPH  (cytosol)
   Genes: aph:APH_0668 or lyb:C3943_19240 or tti:THITH_04725

13. 3-oxo-octanoyl-[acyl-carrier protein] synthase, EC 2.3.1.179, 2.3.1.180, 2.3.1.41
   H+ + Hexanoyl-ACP + Malonyl-acyl-carrierprotein- <-> CO2 + 3-oxooctanoyl-acp + ACP  (cytosol)
   Genes: aph:APH_0930

14. (3R)-3-Hydroxyoctanoyl-[acyl-carrier-protein]:NADP+ oxidoreductase, EC 1.1.1.100, 2.3.1.85, 2.3.1.86
   (R)-3-Hydroxyoctanoyl-[acyl-carrier protein] + NADP <-> 3-oxooctanoyl-acp + NADPH + H+  (cytosol)
   Genes: aph:APH_0668 or lyb:C3943_19240 or tti:THITH_04725

15. Acetoacetyl-[Acyl-Carrier Protein] Synthase, EC 2.3.1.179, 2.3.1.180, 2.3.1.41
   Acetyl-ACP + Malonyl-acyl-carrierprotein- <-> CO2 + Acetoacetyl-ACP + ACP  (cytosol)
   Genes: aph:APH_0930

16. (3R)-3-Hydroxybutanoyl-[acyl-carrier protein]:NADP+ oxidoreductase, EC 1.1.1.100, 2.3.1.85, 2.3.1.86
   (R)-3-Hydroxybutanoyl-[acyl-carrier protein] + NADP <-> Acetoacetyl-ACP + NADPH  (cytosol)
   Genes: aph:APH_0668 or lyb:C3943_19240 or tti:THITH_04725

17. 3-oxo-dodecanoyl-[acyl-carrier protein] synthase, EC 2.3.1.179, 2.3.1.180, 2.3.1.41
   Decanoyl-ACP + Malonyl-acyl-carrierprotein- <-> CO2 + 3-oxododecanoyl-acp + ACP  (cytosol)
   Genes: aph:APH_0930

18. 3-Oxo-Dodecanoyl-[Acyl-Carrier Protein] Reductase, EC 1.1.1.100, 2.3.1.85, 2.3.1.86
   D-3-Hydroxydodecanoyl-[acp] + NADP <-> 3-oxododecanoyl-acp + NADPH  (cytosol)
   Genes: aph:APH_0668 or lyb:C3943_19240 or tti:THITH_04725

19. 3-Oxoacyl-[Acyl-Carrier-Protein] Synthase Homolog, EC 2.3.1.-, 2.3.1.179, 2.3.1.41
   H+ + hexadecanoyl-acp + Malonyl-acyl-carrierprotein- <-> 3-Oxostearoyl-[acp] + CO2 + ACP  (cytosol)
   Genes: aph:APH_0930

20. Fatty-Acid Synthase, EC 2.3.1.85, 2.3.1.86, 4.2.1.58
   (R)-3-Hydroxyoctanoyl-[acyl-carrier protein] <-> H2O + (2E)-Octenoyl-[acp]  (cytosol)
   Genes: aph:APH_1208

21. Enoyl-[Acyl-Carrier-Protein] Reductase (Nadph) (N-C8:0), EC 1.3.1.10, 1.3.1.39, 2.3.1.85
   (2E)-Octenoyl-[acp] + NADPH + H+ <-> Octanoyl-ACP + NADP  (cytosol)
   Genes: aph:APH_0473

22. Trans Oct-2-Enoyl-[Acp] Reductase, EC 1.3.1.9, 2.3.1.86
   NAD + Octanoyl-ACP <-> NADH + H+ + (2E)-Octenoyl-[acp]  (cytosol)
   Genes: aph:APH_0473 or aph:APH_1048

23. Fatty-Acid Synthase, EC 2.3.1.85, 2.3.1.86, 4.2.1.58
   D-3-Hydroxyhexanoyl-[acp] <-> H2O + (2E)-Hexenoyl-[acp]  (cytosol)
   Genes: aph:APH_1208

24. Enoyl-[Acyl-Carrier-Protein] Reductase (Nadph) (N-C6:0), EC 1.3.1.10, 1.3.1.39, 2.3.1.85
   (2E)-Hexenoyl-[acp] + NADPH + H+ <-> Hexanoyl-ACP + NADP  (cytosol)
   Genes: aph:APH_0473

25. Trans Hex-2-Enoyl-[Acp]-Reductase, EC 1.3.1.9, 2.3.1.86
   NAD + Hexanoyl-ACP <-> NADH + H+ + (2E)-Hexenoyl-[acp]  (cytosol)
   Genes: aph:APH_0473 or aph:APH_1048

26. Fatty-Acid Synthase, EC 2.3.1.85, 2.3.1.86, 4.2.1.58
   (R)-3-Hydroxydecanoyl-[acyl-carrier protein] <-> H2O + H+ + (2E)-Decenoyl-[acp]  (cytosol)
   Genes: aph:APH_1208

27. 2enoyl-acp reductase (c10:0), EC 1.3.1.9, 2.3.1.86
   Decanoyl-ACP + NAD <-> (2E)-Decenoyl-[acp] + NADH + 2 H+  (cytosol)
   Genes: aph:APH_0473 or aph:APH_1048

28. Enoyl-[Acyl-Carrier-Protein] Reductase (Nadph) (N-C10:0), EC 1.3.1.10, 2.3.1.85
   NADPH + 2 H+ + (2E)-Decenoyl-[acp] <-> NADP + Decanoyl-ACP  (cytosol)
   Genes: aph:APH_0473

29. Crotonoyl-[Acyl-Carrier-Protein] Hydratase, EC 4.2.1.58
   (R)-3-Hydroxybutanoyl-[acyl-carrier protein] <-> H2O + But-2-enoyl-[acyl-carrier protein]  (cytosol)
   Genes: aph:APH_1208

30. 2enoyl-acp reductase (c4:0), EC 1.3.1.9, 2.3.1.86
   Butyryl-ACP + NAD <-> But-2-enoyl-[acyl-carrier protein] + NADH + 2 H+  (cytosol)
   Genes: aph:APH_0473 or aph:APH_1048

31. Enoyl-[Acyl-Carrier-Protein] Reductase (Nadph) (N-C4:0), EC 1.3.1.10
   NADPH + 2 H+ + But-2-enoyl-[acyl-carrier protein] <-> NADP + Butyryl-ACP  (cytosol)
   Genes: aph:APH_0473

32. Fatty-Acid Synthase, EC 2.3.1.85, 2.3.1.86, 4.2.1.58
   D-3-Hydroxydodecanoyl-[acp] <-> H2O + (2E)-Dodecenoyl-[acp]  (cytosol)
   Genes: aph:APH_1208

33. Trans Dodec-2-Enoyl-[Acp] Reductase, EC 1.3.1.9, 2.3.1.86
   Dodecanoyl-ACP + NAD <-> (2E)-Dodecenoyl-[acp] + NADH + 2 H+  (cytosol)
   Genes: aph:APH_0473 or aph:APH_1048

34. Enoyl-[Acyl-Carrier-Protein] Reductase (Nadph) (N-C12:0), EC 1.3.1.10, 1.3.1.39, 2.3.1.85
   NADPH + 2 H+ + (2E)-Dodecenoyl-[acp] <-> NADP + Dodecanoyl-ACP  (cytosol)
   Genes: aph:APH_0473

35. Fatty-Acid Synthase, EC 2.3.1.85, 2.3.1.86, 4.2.1.61
   2 H+ + R-3-hydroxypalmitoyl-acyl-carrierprotein- <-> H2O + (2E)-Hexadecenoyl-[acp]  (cytosol)
   Genes: aph:APH_1208

36. Hexadecanoyl-[Acyl-Carrier Protein:Malonyl-Coa, EC 1.3.1.10, 2.3.1.85
   (2E)-Hexadecenoyl-[acp] + NADPH + H+ <-> hexadecanoyl-acp + NADP  (cytosol)
   Genes: aph:APH_0473

37. 2enoyl-acp reductase (c16:0), EC 1.3.1.9, 2.3.1.86
   NAD + hexadecanoyl-acp <-> NADH + H+ + (2E)-Hexadecenoyl-[acp]  (cytosol)
   Genes: aph:APH_0473 or aph:APH_1048